Path2Models BMID000000142807: Chlorocyclohexane and chlorobenzene degradation
Organism: Lactobacillus brevis KB290
1 reaction and 1 gene.
The model assigns no subsystems; reactions are grouped by the KEGG pathway of their KEGG reaction, so a group may be only a fragment of its pathway. Arrows are two-way because the pipeline did not curate directions.

1. Chloroacetic acid halidohydrolase, EC 3.8.1.10, 3.8.1.2, 3.8.1.3, 3.8.1.9
   H(+) + glycolate + Cl(-) <=> chloroacetate + H2O  (intracellular)
   Genes: LVISKB_2255